Generated by homology with MetaCyc database (JunGeng/Microbiota-D3): adenosine ribonucleotides de novo biosynthesis
Organism: Streptococcus thermophilus JIM 8232
3 reactions and 3 genes.

reaction | equation | compartment | EC | gene rule | PMID
ADENYLOSUCCINATE-SYNTHASE-RXN: adenylosuccinate synthetase;adenylosuccinate synthase | GTP + IMP + L-aspartate => adenylo-succinate + GDP + 2 H+ + phosphate | system | 6.3.4.4 | WP_011681720.1 | -
AMPSYN-RXN: adenylosuccinate lyase | adenylo-succinate <=> AMP + fumarate | system | 4.3.2.2 | purB [WP_002948159.1] | -
ADENYL-KIN-RXN: adenylate kinase;AMP kinase | AMP + ATP <=> 2 ADP | system | 2.7.4.3 | H0506_RS08750 [WP_002952136.1] | -

Genes: purB, WP_011681720.1, H0506_RS08750